AGORA2 Escherichia coli KTE89: Transport, periplasmatic (part 3 of 5)
Organism: Escherichia coli KTE89
1141 reactions.

448. Deoxyuridine diffusion extracellular to periplasm
   Deoxyuridine [extracellular space] <=> Deoxyuridine [periplasm]

449. deoxyuridine transport in via proton symport, periplasmatic
   Deoxyuridine [periplasm] + H+ [periplasm] => Deoxyuridine [cytosol] + H+ [cytosol]

450. Dextrorphan O-Glucuronide diffusion extracellular to periplasm
   Dextrorphan O-Glucuronide [extracellular space] <=> Dextrorphan O-Glucuronide [periplasm]

451. Glucuronate transport in via proton symport Dextrorphan O-Glucuronide, periplasmatic
   Dextrorphan O-Glucuronide [periplasm] + H+ [periplasm] => Dextrorphan O-Glucuronide [cytosol] + H+ [cytosol]

452. beta-glucuronidase reaction product export Dextrorphan, periplasmatic
   Dextrorphan [cytosol] => Dextrorphan [periplasm]

453. Dextrorphan diffusion extracellular to periplasm
   Dextrorphan [extracellular space] <=> Dextrorphan [periplasm]

454. Efavirenz Glucuronide diffusion extracellular to periplasm
   Efavirenz Glucuronide [extracellular space] <=> Efavirenz Glucuronide [periplasm]

455. Glucuronate transport in via proton symport Efavirenz Glucuronide, periplasmatic
   Efavirenz Glucuronide [periplasm] + H+ [periplasm] => Efavirenz Glucuronide [cytosol] + H+ [cytosol]

456. beta-glucuronidase reaction product export Efavirenz, periplasmatic
   Efavirenz [cytosol] => Efavirenz [periplasm]

457. Efavirenz diffusion extracellular to periplasm
   Efavirenz [extracellular space] <=> Efavirenz [periplasm]

458. Eltrombopag Glucuronide (M2) diffusion extracellular to periplasm
   Eltrombopag Glucuronide (M2) [extracellular space] <=> Eltrombopag Glucuronide (M2) [periplasm]

459. Glucuronate transport in via proton symport Eltrombopag Glucuronide (M2), periplasmatic
   Eltrombopag Glucuronide (M2) [periplasm] + H+ [periplasm] => Eltrombopag Glucuronide (M2) [cytosol] + H+ [cytosol]

460. Eltrombopag M3 (Glucuronide Conjugate) diffusion extracellular to periplasm
   Eltrombopag M3 (Glucuronide Conjugate) [extracellular space] <=> Eltrombopag M3 (Glucuronide Conjugate) [periplasm]

461. Glucuronate transport in via proton symport Eltrombopag M3 (Glucuronide Conjugate), periplasmatic
   Eltrombopag M3 (Glucuronide Conjugate) [periplasm] + H+ [periplasm] => Eltrombopag M3 (Glucuronide Conjugate) [cytosol] + H+ [cytosol]

462. Eltrombopag M4 (Glucuronide Conjugate) diffusion extracellular to periplasm
   Eltrombopag M4 (Glucuronide Conjugate) [extracellular space] <=> Eltrombopag M4 (Glucuronide Conjugate) [periplasm]

463. Glucuronate transport in via proton symport Eltrombopag M4 (Glucuronide Conjugate), periplasmatic
   Eltrombopag M4 (Glucuronide Conjugate) [periplasm] + H+ [periplasm] => Eltrombopag M4 (Glucuronide Conjugate) [cytosol] + H+ [cytosol]

464. beta-glucuronidase reaction product export Eltrombopag, periplasmatic
   Eltrombopag [cytosol] => Eltrombopag [periplasm]

465. Eltrombopag diffusion extracellular to periplasm
   Eltrombopag [extracellular space] <=> Eltrombopag [periplasm]

466. 17beta-estradiol 3-glucosiduronic acid diffusion extracellular to periplasm
   17beta-estradiol 3-glucosiduronic acid [extracellular space] <=> 17beta-estradiol 3-glucosiduronic acid [periplasm]

467. Glucuronate transport in via proton symport estradiol-17-glucuronide, periplasmatic
   17beta-estradiol 3-glucosiduronic acid [periplasm] + H+ [periplasm] => 17beta-estradiol 3-glucosiduronic acid [cytosol] + H+ [cytosol]

468. beta-glucuronidase reaction product export estradiol, periplasmatic
   Estradiol c [cytosol] => Estradiol c [periplasm]

469. estradiol diffusion extracellular to periplasm
   Estradiol c [extracellular space] <=> Estradiol c [periplasm]

470. 16-Glucuronide-estriol diffusion extracellular to periplasm
   16-Glucuronide-estriol [extracellular space] <=> 16-Glucuronide-estriol [periplasm]

471. Glucuronate transport in via proton symport estriol-16-glucuronide, periplasmatic
   16-Glucuronide-estriol [periplasm] + H+ [periplasm] => 16-Glucuronide-estriol [cytosol] + H+ [cytosol]

472. beta-glucuronidase reaction product export estriol, periplasmatic
   Estriol c [cytosol] => Estriol c [periplasm]

473. estriol diffusion extracellular to periplasm
   Estriol c [extracellular space] <=> Estriol c [periplasm]

474. estrone 3-glucosiduronic acid diffusion extracellular to periplasm
   estrone 3-glucosiduronic acid [extracellular space] <=> estrone 3-glucosiduronic acid [periplasm]

475. Glucuronate transport in via proton symport Estrone-3-glucuronide, periplasmatic
   estrone 3-glucosiduronic acid [periplasm] + H+ [periplasm] => estrone 3-glucosiduronic acid [cytosol] + H+ [cytosol]

476. estrone diffusion extracellular to periplasm
   Estrone cytosol [extracellular space] <=> Estrone cytosol [periplasm]

477. beta-glucuronidase reaction product export estrone, periplasmatic
   Estrone cytosol [cytosol] => Estrone cytosol [periplasm]

478. etha[c] diffusion extracellular to periplasm
   Ethanolamine [extracellular space] <=> Ethanolamine [periplasm]

479. Ethanolamine transport in via proton symport, periplasmatic
   Ethanolamine [periplasm] + H+ [periplasm] => Ethanolamine [cytosol] + H+ [cytosol]

480. ethanesulfonate diffusion extracellular to periplasm
   ethanesulfonate [extracellular space] <=> ethanesulfonate [periplasm]

481. ethanesulfonate transport via ABC system, periplasmatic
   ATP [cytosol] + ethanesulfonate [periplasm] + H2O [cytosol] => ADP [cytosol] + ethanesulfonate [cytosol] + H+ [cytosol] + phosphate [cytosol]

482. ethanol diffusion extracellular to periplasm
   Ethanol [extracellular space] <=> Ethanol [periplasm]

483. ethanol reversible transport via proton symport, periplasmatic
   Ethanol [periplasm] + H+ [periplasm] <=> Ethanol [cytosol] + H+ [cytosol]

484. Ezetimibe Glucuronide diffusion extracellular to periplasm
   Ezetimibe Glucuronide [extracellular space] <=> Ezetimibe Glucuronide [periplasm]

485. Glucuronate transport in via proton symport Ezetimibe Glucuronide, periplasmatic
   Ezetimibe Glucuronide [periplasm] + H+ [periplasm] => Ezetimibe Glucuronide [cytosol] + H+ [cytosol]

486. beta-glucuronidase reaction product export Ezetimibe, periplasmatic
   Ezetimibe [cytosol] => Ezetimibe [periplasm]

487. Ezetimibe diffusion extracellular to periplasm
   Ezetimibe [extracellular space] <=> Ezetimibe [periplasm]

488. formaldehyde diffusion extracellular to periplasm
   formaldehyde [extracellular space] <=> formaldehyde [periplasm]

489. Free Diffusion, periplasmatic
   formaldehyde [periplasm] <=> formaldehyde [cytosol]

490. 5-Fluorocytosine diffusion extracellular to periplasm
   5-Fluorocytosine [extracellular space] <=> 5-Fluorocytosine [periplasm]

491. 5-fluorocytosine transport via Faciliated Diffusion, periplasmatic
   5-Fluorocytosine [periplasm] <=> 5-Fluorocytosine [cytosol]

492. Fe2+ diffusion extracellular to periplasm
   Fe2+ [extracellular space] <=> Fe2+ [periplasm]

493. iron (II) transport via ABC system, periplasmatic
   ATP [cytosol] + Fe2+ [periplasm] + H2O [cytosol] => ADP [cytosol] + Fe2+ [cytosol] + H+ [cytosol] + phosphate [cytosol]

494. Fe3+ diffusion extracellular to periplasm
   Fe3+ [extracellular space] <=> Fe3+ [periplasm]

495. iron (III) transport via ABC system, periplasmatic, EC 3.6.3.30
   ATP [cytosol] + Fe3+ [periplasm] + H2O [cytosol] => ADP [cytosol] + Fe3+ [cytosol] + H+ [cytosol] + phosphate [cytosol]

496. iron III transport, periplasmatic
   Fe3+ [periplasm] => Fe3+ [cytosol]

497. Ferrichrome diffusion extracellular to periplasm
   Ferrichrome [extracellular space] <=> Ferrichrome [periplasm]

498. Ferrichrome transport via ABC module, periplasmatic, EC 3.6.3.34
   ATP [cytosol] + Ferrichrome [periplasm] + H2O [cytosol] => ADP [cytosol] + Ferrichrome [cytosol] + H+ [cytosol] + phosphate [cytosol]

499. Folate secretion, periplasmatic
   Folate [cytosol] => Folate [periplasm]

500. Folate diffusion extracellular to periplasm
   Folate [extracellular space] <=> Folate [periplasm]

501. Formate diffusion extracellular to periplasm
   Formate [extracellular space] <=> Formate [periplasm]

502. formate transport via diffusion, periplasmatic
   Formate [periplasm] <=> Formate [cytosol]

503. D-Fructuronate diffusion extracellular to periplasm
   D-Fructuronate [extracellular space] <=> D-Fructuronate [periplasm]

504. D-fructuronate transport via proton symport, reversible, periplasmatic
   D-Fructuronate [periplasm] + H+ [periplasm] <=> D-Fructuronate [cytosol] + H+ [cytosol]

505. D-Fructose diffusion extracellular to periplasm
   D-Fructose [extracellular space] <=> D-Fructose [periplasm]

506. D-fructose transport via PEP:Pyr PTS, periplasmatic
   D-Fructose [periplasm] + Phosphoenolpyruvate [cytosol] => D-Fructose 1-phosphate [cytosol] + Pyruvate [cytosol]

507. L-Fucose 1-phosphate diffusion extracellular to periplasm
   L-Fucose 1-phosphate [extracellular space] <=> L-Fucose 1-phosphate [periplasm]

508. Fucose 1-phosphate transport via phosphate antiport, periplasmatic
   L-Fucose 1-phosphate [periplasm] + 2 phosphate [cytosol] <=> L-Fucose 1-phosphate [cytosol] + 2 phosphate [periplasm]

509. Fumarate diffusion extracellular to periplasm
   Fumarate [extracellular space] <=> Fumarate [periplasm]

510. Fumarate transport via proton symport (2 H), periplasmatic
   Fumarate [periplasm] + 2 H+ [periplasm] => Fumarate [cytosol] + 2 H+ [cytosol]

511. Fumarate transport via diffusion, periplasmatic
   Fumarate [cytosol] <=> Fumarate [periplasm]

512. fumarate irreversible transport via symport, periplasmatic
   Fumarate [periplasm] + H+ [periplasm] => Fumarate [cytosol] + H+ [cytosol]

513. fluvstatin-glucuronide diffusion extracellular to periplasm
   fluvstatin-glucuronide [extracellular space] <=> fluvstatin-glucuronide [periplasm]

514. Glucuronate transport in via proton symport fluvstatin-glucuronide, periplasmatic
   fluvstatin-glucuronide [periplasm] + H+ [periplasm] => fluvstatin-glucuronide [cytosol] + H+ [cytosol]

515. des-isopropyl-dihydro-fluvastatin-tetranor-glucuronide diffusion extracellular to periplasm
   des-isopropyl-dihydro-fluvastatin-tetranor-glucuronide [extracellular space] <=> des-isopropyl-dihydro-fluvastatin-tetranor-glucuronide [periplasm]

516. Glucuronate transport in via proton symport des-isopropyl-dihydro-fluvastatin-tetranor-glucuronide, periplasmatic
   des-isopropyl-dihydro-fluvastatin-tetranor-glucuronide [periplasm] + H+ [periplasm] => des-isopropyl-dihydro-fluvastatin-tetranor-glucuronide [cytosol] + H+ [cytosol]

517. beta-glucuronidase reaction product export des-isopropyl-dihydro-fluvastatin-tetranor, periplasmatic
   des-isopropyl-dihydro-fluvastatin-tetranor [cytosol] => des-isopropyl-dihydro-fluvastatin-tetranor [periplasm]

518. des-isopropyl-dihydro-fluvastatin-tetranor diffusion extracellular to periplasm
   des-isopropyl-dihydro-fluvastatin-tetranor [extracellular space] <=> des-isopropyl-dihydro-fluvastatin-tetranor [periplasm]

519. beta-glucuronidase reaction product export fluvastatin, periplasmatic
   fluvastatin [cytosol] => fluvastatin [periplasm]

520. fluvastatin diffusion extracellular to periplasm
   fluvastatin [extracellular space] <=> fluvastatin [periplasm]

521. D-Glucose 6-phosphate diffusion extracellular to periplasm
   D-Glucose 6-phosphate [extracellular space] <=> D-Glucose 6-phosphate [periplasm]

522. Glucose-6-phosphate transport via phosphate antiport, periplasmatic
   D-Glucose 6-phosphate [periplasm] + 2 phosphate [cytosol] => D-Glucose 6-phosphate [cytosol] + 2 phosphate [periplasm]

523. D-Galactonate diffusion extracellular to periplasm
   D-Galactonate [extracellular space] <=> D-Galactonate [periplasm]

524. D-galactonate transport via proton symport, reversible, periplasmatic
   D-Galactonate [periplasm] + H+ [periplasm] <=> D-Galactonate [cytosol] + H+ [cytosol]

525. D-Galactarate diffusion extracellular to periplasm
   D-Galactarate [extracellular space] <=> D-Galactarate [periplasm]

526. galactarate transport in via proton symport, periplasmatic
   D-Galactarate [periplasm] + H+ [periplasm] <=> D-Galactarate [cytosol] + H+ [cytosol]

527. galactitol diffusion extracellular to periplasm
   galactitol [extracellular space] <=> galactitol [periplasm]

528. Galactitol transport via PEP:Pyr PTS, periplasmatic
   galactitol [periplasm] + Phosphoenolpyruvate [cytosol] => Galactitol 1-phosphate [cytosol] + Pyruvate [cytosol]

529. galacturonate transport in via proton symport, periplasmatic
   D-Galacturonate [cytosol] + H+ [cytosol] <=> D-Galacturonate [periplasm] + H+ [periplasm]

530. D-Galacturonate diffusion extracellular to periplasm
   D-Galacturonate [extracellular space] <=> D-Galacturonate [periplasm]

531. D-Galactose diffusion extracellular to periplasm
   D-Galactose [extracellular space] <=> D-Galactose [periplasm]

532. D-galactose transport via ABC system, periplasmatic, EC 3.6.3.17
   ATP [cytosol] + D-Galactose [periplasm] + H2O [cytosol] => ADP [cytosol] + D-Galactose [cytosol] + H+ [cytosol] + phosphate [cytosol]

533. Galactose Transport (Uniport), periplasmatic
   D-Galactose [periplasm] <=> D-Galactose [cytosol]

534. D-Galactose Transport via Proton Symport, periplasmatic
   D-Galactose [periplasm] + 2 H+ [periplasm] => D-Galactose [cytosol] + 2 H+ [cytosol]

535. D-Glucosamine diffusion extracellular to periplasm
   D-Glucosamine [extracellular space] <=> D-Glucosamine [periplasm]

536. D-glucosamine transport via PEP:Pyr PTS, periplasmatic
   D-Glucosamine [periplasm] + Phosphoenolpyruvate [cytosol] => D-Glucosamine 6-phosphate [cytosol] + Pyruvate [cytosol]

537. gamma-butyrobetaine transport, periplasmatic
   gamma-butyrobetaine [cytosol] => gamma-butyrobetaine [periplasm]

538. Glycocholate diffusion extracellular to periplasm
   glycocholate [extracellular space] <=> glycocholate [periplasm]

539. glucuronide-conjugate of 3-methoxy-acetaminophen diffusion extracellular to periplasm
   glucuronide-conjugate of 3-methoxy-acetaminophen [extracellular space] <=> glucuronide-conjugate of 3-methoxy-acetaminophen [periplasm]

540. Glucuronate transport in via proton symport glucuronide-conjugate of 3-methoxy-acetaminophen, periplasmatic
   glucuronide-conjugate of 3-methoxy-acetaminophen [periplasm] + H+ [periplasm] => glucuronide-conjugate of 3-methoxy-acetaminophen [cytosol] + H+ [cytosol]

541. D-gluconate diffusion extracellular to periplasm
   D-gluconate [extracellular space] <=> D-gluconate [periplasm]

542. D-gluconate transport via proton symport, reversible, periplasmatic
   D-gluconate [periplasm] + H+ [periplasm] <=> D-gluconate [cytosol] + H+ [cytosol]

543. D-glucarate(2-) diffusion extracellular to periplasm
   D-glucarate(2-) [extracellular space] <=> D-glucarate(2-) [periplasm]

544. glucarate transport in via proton symport, periplasmatic
   D-glucarate(2-) [periplasm] + H+ [periplasm] <=> D-glucarate(2-) [cytosol] + H+ [cytosol]

545. D-glucuronate diffusion extracellular to periplasm
   D-glucuronate [extracellular space] <=> D-glucuronate [periplasm]

546. glucuronate transport in via proton symport, periplasmatic
   D-glucuronate [periplasm] + H+ [periplasm] <=> D-glucuronate [cytosol] + H+ [cytosol]

547. D-glucose diffusion extracellular to periplasm
   D-glucose [extracellular space] <=> D-glucose [periplasm]

548. D-glucose transport via ABC system, periplasmatic, EC 3.6.3.17
   ATP [cytosol] + D-glucose [periplasm] + H2O [cytosol] => ADP [cytosol] + D-glucose [cytosol] + H+ [cytosol] + phosphate [cytosol]

549. D-glucose transport via PEP:Pyr PTS, periplasmatic
   D-glucose [periplasm] + Phosphoenolpyruvate [cytosol] => D-Glucose 6-phosphate [cytosol] + Pyruvate [cytosol]

550. L-glutamine diffusion extracellular to periplasm
   L-glutamine [extracellular space] <=> L-glutamine [periplasm]

551. L-glutamine transport via ABC system, periplasmatic, EC 3.6.3.21
   ATP [cytosol] + L-glutamine [periplasm] + H2O [cytosol] => ADP [cytosol] + L-glutamine [cytosol] + H+ [cytosol] + phosphate [cytosol]

552. L-glutamine reversible transport via proton symport, periplasmatic
   L-glutamine [periplasm] + H+ [periplasm] <=> L-glutamine [cytosol] + H+ [cytosol]

553. Galantamine Glucuronide diffusion extracellular to periplasm
   Galantamine Glucuronide [extracellular space] <=> Galantamine Glucuronide [periplasm]

554. Glucuronate transport in via proton symport Galantamine Glucuronide, periplasmatic
   Galantamine Glucuronide [periplasm] + H+ [periplasm] => Galantamine Glucuronide [cytosol] + H+ [cytosol]

555. beta-glucuronidase reaction product export Galantamine, periplasmatic
   Galantamine [cytosol] => Galantamine [periplasm]

556. Galantamine diffusion extracellular to periplasm
   Galantamine [extracellular space] <=> Galantamine [periplasm]

557. L-glutamate diffusion extracellular to periplasm
   L-glutamate [extracellular space] <=> L-glutamate [periplasm]

558. L-glutamate transport via ABC system, periplasmatic, EC 3.6.3.21
   ATP [cytosol] + L-glutamate [periplasm] + H2O [cytosol] => ADP [cytosol] + L-glutamate [cytosol] + H+ [cytosol] + phosphate [cytosol]

559. L-glutamate transport in via proton symport, periplasmatic
   L-glutamate [periplasm] + H+ [periplasm] => L-glutamate [cytosol] + H+ [cytosol]

560. Major Facilitator (Mfs) Tcdb:2.A.18.6.3, periplasmatic
   L-glutamate [periplasm] + Sodium [periplasm] => L-glutamate [cytosol] + Sodium [cytosol]

561. Glycyl-L-asparagine diffusion extracellular to periplasm
   Glycyl-L-asparagine [extracellular space] <=> Glycyl-L-asparagine [periplasm]

562. Glycyl-L-asparagine transport via ABC system, periplasmatic
   ATP [cytosol] + Glycyl-L-asparagine [periplasm] + H2O [cytosol] => ADP [cytosol] + Glycyl-L-asparagine [cytosol] + H+ [cytosol] + phosphate [cytosol]

563. Glycyl-L-aspartate diffusion extracellular to periplasm
   Glycyl-L-aspartate [extracellular space] <=> Glycyl-L-aspartate [periplasm]

564. Glycyl-L-aspartate transport via ABC system, periplasmatic
   ATP [cytosol] + Glycyl-L-aspartate [periplasm] + H2O [cytosol] => ADP [cytosol] + Glycyl-L-aspartate [cytosol] + H+ [cytosol] + phosphate [cytosol]

565. glycine betaine diffusion extracellular to periplasm
   glycine betaine [extracellular space] <=> glycine betaine [periplasm]

566. Glycine betaine transport via ABC system, periplasmatic
   ATP [cytosol] + glycine betaine [periplasm] + H2O [cytosol] => ADP [cytosol] + glycine betaine [cytosol] + H+ [cytosol] + phosphate [cytosol]

567. Glycine betaine transport via proton symport, reversible, periplasmatic
   glycine betaine [periplasm] + H+ [periplasm] <=> glycine betaine [cytosol] + H+ [cytosol]

568. Glycerol 3-phosphate diffusion extracellular to periplasm
   Glycerol 3-phosphate [extracellular space] <=> Glycerol 3-phosphate [periplasm]

569. sn-Glycerol 3-phosphate transport via ABC system, periplasmatic, EC 3.6.3.20
   ATP [cytosol] + Glycerol 3-phosphate [periplasm] + H2O [cytosol] => ADP [cytosol] + Glycerol 3-phosphate [cytosol] + H+ [cytosol] + phosphate [cytosol]

570. glycerol-3-phosphate transport in via proton symport irreversible, periplasmatic
   Glycerol 3-phosphate [periplasm] + H+ [periplasm] => Glycerol 3-phosphate [cytosol] + H+ [cytosol]

571. glycolate diffusion extracellular to periplasm
   glycolate [extracellular space] <=> glycolate [periplasm]

572. glycolate transport via proton symport, reversible, periplasmatic
   glycolate [periplasm] + H+ [periplasm] <=> glycolate [cytosol] + H+ [cytosol]

573. Gly-Cys diffusion extracellular to periplasm
   Gly-Cys [extracellular space] <=> Gly-Cys [periplasm]

574. Gly-Cys ABC transporter, periplasmatic
   ATP [cytosol] + Gly-Cys [periplasm] + H2O [cytosol] => ADP [cytosol] + Gly-Cys [cytosol] + H+ [cytosol] + phosphate [cytosol]

575. Glycerol diffusion extracellular to periplasm
   Glycerol [extracellular space] <=> Glycerol [periplasm]

576. Glycerol Transport via Channel, periplasmatic
   Glycerol [cytosol] <=> Glycerol [periplasm]

577. Glycyl-L-glutamine diffusion extracellular to periplasm
   Glycyl-L-glutamine [extracellular space] <=> Glycyl-L-glutamine [periplasm]

578. Glycyl-L-glutamine transport via ABC system, periplasmatic
   ATP [cytosol] + Glycyl-L-glutamine [periplasm] + H2O [cytosol] => ADP [cytosol] + Glycyl-L-glutamine [cytosol] + H+ [cytosol] + phosphate [cytosol]

579. Glycyl-L-glutamate diffusion extracellular to periplasm
   Glycyl-L-glutamate [extracellular space] <=> Glycyl-L-glutamate [periplasm]

580. Glycyl-L-glutamate transport via ABC system, periplasmatic
   ATP [cytosol] + Glycyl-L-glutamate [periplasm] + H2O [cytosol] => ADP [cytosol] + Glycyl-L-glutamate [cytosol] + H+ [cytosol] + phosphate [cytosol]

581. Glycylleucine diffusion extracellular to periplasm
   Glycylleucine [extracellular space] <=> Glycylleucine [periplasm]

582. Transport of Glycylleucine by the Apical Pept1 Amino Acid Transporters, periplasmatic
   Glycylleucine [periplasm] + H+ [periplasm] => Glycylleucine [cytosol] + H+ [cytosol]

583. Glycyl-L-methionine diffusion extracellular to periplasm
   Glycyl-L-methionine [extracellular space] <=> Glycyl-L-methionine [periplasm]

584. Glycyl-L-methionine transport via ABC system, periplasmatic
   ATP [cytosol] + Glycyl-L-methionine [periplasm] + H2O [cytosol] => ADP [cytosol] + Glycyl-L-methionine [cytosol] + H+ [cytosol] + phosphate [cytosol]

585. Glycylphenylalanine diffusion extracellular to periplasm
   Glycylphenylalanine [extracellular space] <=> Glycylphenylalanine [periplasm]

586. Glycyl-L-phenylalanine transport via ABC system, periplasmatic
   ATP [cytosol] + Glycylphenylalanine [periplasm] + H2O [cytosol] => ADP [cytosol] + Glycylphenylalanine [cytosol] + H+ [cytosol] + phosphate [cytosol]

587. Glycylproline diffusion extracellular to periplasm
   Glycylproline [extracellular space] <=> Glycylproline [periplasm]

588. Glycyl-L-proline transport via ABC system, periplasmatic
   ATP [cytosol] + Glycylproline [periplasm] + H2O [cytosol] => ADP [cytosol] + Glycylproline [cytosol] + H+ [cytosol] + phosphate [cytosol]

589. Glycyl-L-tyrosine diffusion extracellular to periplasm
   Glycyl-L-tyrosine [extracellular space] <=> Glycyl-L-tyrosine [periplasm]

590. Glycyl-L-tyrosine transport via ABC system, periplasmatic
   ATP [cytosol] + Glycyl-L-tyrosine [periplasm] + H2O [cytosol] => ADP [cytosol] + Glycyl-L-tyrosine [cytosol] + H+ [cytosol] + phosphate [cytosol]

591. Glycine diffusion extracellular to periplasm
   Glycine [extracellular space] <=> Glycine [periplasm]

592. Glycine Reversible Transport via Proton Symport, periplasmatic
   Glycine [periplasm] + H+ [periplasm] <=> Glycine [cytosol] + H+ [cytosol]

593. Gemfibrozil 1-O-Beta-Glucuronide diffusion extracellular to periplasm
   Gemfibrozil 1-O-Beta-Glucuronide [extracellular space] <=> Gemfibrozil 1-O-Beta-Glucuronide [periplasm]

594. Glucuronate transport in via proton symport Gemfibrozil 1-O-Beta-Glucuronide, periplasmatic
   Gemfibrozil 1-O-Beta-Glucuronide [periplasm] + H+ [periplasm] => Gemfibrozil 1-O-Beta-Glucuronide [cytosol] + H+ [cytosol]

595. M3 Glucuronide diffusion extracellular to periplasm
   M3 Glucuronide [extracellular space] <=> M3 Glucuronide [periplasm]

596. Glucuronate transport in via proton symport M3 Glucuronide, periplasmatic
   M3 Glucuronide [periplasm] + H+ [periplasm] => M3 Glucuronide [cytosol] + H+ [cytosol]

597. beta-glucuronidase reaction product export Gemfibrozil M3 (Benzoic Acid Metabolite), periplasmatic
   Gemfibrozil M3 (Benzoic Acid Metabolite) [cytosol] => Gemfibrozil M3 (Benzoic Acid Metabolite) [periplasm]

598. Gemfibrozil M3 (Benzoic Acid Metabolite) diffusion extracellular to periplasm
   Gemfibrozil M3 (Benzoic Acid Metabolite) [extracellular space] <=> Gemfibrozil M3 (Benzoic Acid Metabolite) [periplasm]

599. M2 Glucuronide diffusion extracellular to periplasm
   M2 Glucuronide [extracellular space] <=> M2 Glucuronide [periplasm]

600. Glucuronate transport in via proton symport M2 Glucuronide, periplasmatic
   M2 Glucuronide [periplasm] + H+ [periplasm] => M2 Glucuronide [cytosol] + H+ [cytosol]

601. beta-glucuronidase reaction product export Gemfibrozil M2 (Benzyl Alcohol Metabolite), periplasmatic
   Gemfibrozil M2 (Benzyl Alcohol Metabolite) [cytosol] => Gemfibrozil M2 (Benzyl Alcohol Metabolite) [periplasm]

602. Gemfibrozil M2 (Benzyl Alcohol Metabolite) diffusion extracellular to periplasm
   Gemfibrozil M2 (Benzyl Alcohol Metabolite) [extracellular space] <=> Gemfibrozil M2 (Benzyl Alcohol Metabolite) [periplasm]

603. M1 Glucuronide diffusion extracellular to periplasm
   M1 Glucuronide [extracellular space] <=> M1 Glucuronide [periplasm]

604. Glucuronate transport in via proton symport M1 Glucuronide, periplasmatic
   M1 Glucuronide [periplasm] + H+ [periplasm] => M1 Glucuronide [cytosol] + H+ [cytosol]

605. beta-glucuronidase reaction product export Gemfibrozil M1 (4-Ring Hydroxylated Metabolite), periplasmatic
   Gemfibrozil M1 (4-Ring Hydroxylated Metabolite) [cytosol] => Gemfibrozil M1 (4-Ring Hydroxylated Metabolite) [periplasm]

606. Gemfibrozil M1 (4-Ring Hydroxylated Metabolite) diffusion extracellular to periplasm
   Gemfibrozil M1 (4-Ring Hydroxylated Metabolite) [extracellular space] <=> Gemfibrozil M1 (4-Ring Hydroxylated Metabolite) [periplasm]

607. beta-glucuronidase reaction product export Gemfibrozil, periplasmatic
   Gemfibrozil [cytosol] => Gemfibrozil [periplasm]

608. Gemfibrozil diffusion extracellular to periplasm
   Gemfibrozil [extracellular space] <=> Gemfibrozil [periplasm]

609. Guanosine diffusion extracellular to periplasm
   Guanosine [extracellular space] <=> Guanosine [periplasm]

610. Guanosine Transport in via Proton Symport Reversible, periplasmatic
   Guanosine [periplasm] + H+ [periplasm] <=> Guanosine [cytosol] + H+ [cytosol]

611. glucuronide-thiomethyl-acetaminophen conjugate diffusion extracellular to periplasm
   glucuronide-thiomethyl-acetaminophen conjugate [extracellular space] <=> glucuronide-thiomethyl-acetaminophen conjugate [periplasm]

612. Glucuronate transport in via proton symport glucuronide-thiomethyl-acetaminophen conjugate, periplasmatic
   glucuronide-thiomethyl-acetaminophen conjugate [periplasm] + H+ [periplasm] => glucuronide-thiomethyl-acetaminophen conjugate [cytosol] + H+ [cytosol]

613. Water diffusion extracellular to periplasm
   H2O [extracellular space] <=> H2O [periplasm]

614. H2O Transport via Diffusion, periplasmatic
   H2O [periplasm] <=> H2O [cytosol]

615. hydrogen transport, periplasmatic
   Hydrogen [cytosol] <=> Hydrogen [periplasm]

616. Hydrogen diffusion extracellular to periplasm
   Hydrogen [extracellular space] <=> Hydrogen [periplasm]

617. Hexadecanoate (n-C16:0) diffusion extracellular to periplasm
   Hexadecanoate (n-C16:0) [extracellular space] <=> Hexadecanoate (n-C16:0) [periplasm]

618. Hexadecanoate transport via proton symport, periplasmatic
   H+ [periplasm] + Hexadecanoate (n-C16:0) [periplasm] => H+ [cytosol] + Hexadecanoate (n-C16:0) [cytosol]

619. hexanesulfonate diffusion extracellular to periplasm
   hexanesulfonate [extracellular space] <=> hexanesulfonate [periplasm]

620. hexanesulfonate transport via ABC system, periplasmatic
   ATP [cytosol] + H2O [cytosol] + hexanesulfonate [periplasm] => ADP [cytosol] + H+ [cytosol] + hexanesulfonate [cytosol] + phosphate [cytosol]

621. Mercury (Hg+2) ABC transporter, periplasmatic
   ATP [cytosol] + H2O [cytosol] + Hg2+ [cytosol] => ADP [cytosol] + H+ [cytosol] + Hg2+ [periplasm] + phosphate [cytosol]

622. Hg2+ diffusion extracellular to periplasm
   Hg2+ [extracellular space] <=> Hg2+ [periplasm]

623. L-histidine diffusion extracellular to periplasm
   L-histidine [extracellular space] <=> L-histidine [periplasm]

624. Transport of L-Histidine by Y+ Transporter, periplasmatic
   L-histidine [cytosol] <=> L-histidine [periplasm]

625. L-histidine transport via ABC system, periplasmatic, EC 3.6.3.21
   ATP [cytosol] + H2O [cytosol] + L-histidine [periplasm] => ADP [cytosol] + H+ [cytosol] + L-histidine [cytosol] + phosphate [cytosol]

626. L histidine transport in via proton symport, periplasmatic
   H+ [periplasm] + L-histidine [periplasm] => H+ [cytosol] + L-histidine [cytosol]

627. Hesperetin 3,7-Diglucuronide diffusion extracellular to periplasm
   Hesperetin 3,7-Diglucuronide [extracellular space] <=> Hesperetin 3,7-Diglucuronide [periplasm]

628. Glucuronate transport in via proton symport Hesperetin 3 7-Diglucuronide, periplasmatic
   H+ [periplasm] + Hesperetin 3,7-Diglucuronide [periplasm] => H+ [cytosol] + Hesperetin 3,7-Diglucuronide [cytosol]

629. Hesperetin 3-O-Glucuronide 7-Sulfate diffusion extracellular to periplasm
   Hesperetin 3-O-Glucuronide 7-Sulfate [extracellular space] <=> Hesperetin 3-O-Glucuronide 7-Sulfate [periplasm]

630. Glucuronate transport in via proton symport Hesperetin 3-O-Glucuronide 7-Sulfate, periplasmatic
   H+ [periplasm] + Hesperetin 3-O-Glucuronide 7-Sulfate [periplasm] => H+ [cytosol] + Hesperetin 3-O-Glucuronide 7-Sulfate [cytosol]

631. Hesperetin 3-O-Glucuronide (Aglycone Of Hesperidin) diffusion extracellular to periplasm
   Hesperetin 3-O-Glucuronide (Aglycone Of Hesperidin) [extracellular space] <=> Hesperetin 3-O-Glucuronide (Aglycone Of Hesperidin) [periplasm]

632. Glucuronate transport in via proton symport Hesperetin 3-O-Glucuronide (Aglycone Of Hesperidin), periplasmatic
   H+ [periplasm] + Hesperetin 3-O-Glucuronide (Aglycone Of Hesperidin) [periplasm] => H+ [cytosol] + Hesperetin 3-O-Glucuronide (Aglycone Of Hesperidin) [cytosol]

633. beta-glucuronidase reaction product export Hesperetin 3-O-Glucuronide (Aglycone Of Hesperidin), periplasmatic
   Hesperetin 3-O-Glucuronide (Aglycone Of Hesperidin) [cytosol] => Hesperetin 3-O-Glucuronide (Aglycone Of Hesperidin) [periplasm]

634. beta-glucuronidase reaction product export Hesperetin 3-O-Sulfate, periplasmatic
   Hesperetin 3-O-Sulfate [cytosol] => Hesperetin 3-O-Sulfate [periplasm]

635. Hesperetin 3-O-Sulfate diffusion extracellular to periplasm
   Hesperetin 3-O-Sulfate [extracellular space] <=> Hesperetin 3-O-Sulfate [periplasm]

636. Hesperetin 7-O-Glucuronide 3-Sulfate diffusion extracellular to periplasm
   Hesperetin 7-O-Glucuronide 3-Sulfate [extracellular space] <=> Hesperetin 7-O-Glucuronide 3-Sulfate [periplasm]

637. Glucuronate transport in via proton symport Hesperetin 7-O-Glucuronide 3-Sulfate, periplasmatic
   H+ [periplasm] + Hesperetin 7-O-Glucuronide 3-Sulfate [periplasm] => H+ [cytosol] + Hesperetin 7-O-Glucuronide 3-Sulfate [cytosol]

638. Hesperetin 7-O-Glucuronide (Aglycone Of Hesperidin) diffusion extracellular to periplasm
   Hesperetin 7-O-Glucuronide (Aglycone Of Hesperidin) [extracellular space] <=> Hesperetin 7-O-Glucuronide (Aglycone Of Hesperidin) [periplasm]

639. Glucuronate transport in via proton symport Hesperetin 7-O-Glucuronide (Aglycone Of Hesperidin), periplasmatic
   H+ [periplasm] + Hesperetin 7-O-Glucuronide (Aglycone Of Hesperidin) [periplasm] => H+ [cytosol] + Hesperetin 7-O-Glucuronide (Aglycone Of Hesperidin) [cytosol]

640. beta-glucuronidase reaction product export Hesperetin 7-O-Glucuronide (Aglycone Of Hesperidin), periplasmatic
   Hesperetin 7-O-Glucuronide (Aglycone Of Hesperidin) [cytosol] => Hesperetin 7-O-Glucuronide (Aglycone Of Hesperidin) [periplasm]

641. beta-glucuronidase reaction product export Hesperetin 7-O-Sulfate, periplasmatic
   Hesperetin 7-O-Sulfate [cytosol] => Hesperetin 7-O-Sulfate [periplasm]

642. Hesperetin 7-O-Sulfate diffusion extracellular to periplasm
   Hesperetin 7-O-Sulfate [extracellular space] <=> Hesperetin 7-O-Sulfate [periplasm]

643. beta-glucuronidase reaction product export Hesperetin, periplasmatic
   Hesperetin [cytosol] => Hesperetin [periplasm]

644. Hesperetin diffusion extracellular to periplasm
   Hesperetin [extracellular space] <=> Hesperetin [periplasm]

645. Hypoxanthine diffusion extracellular to periplasm
   Hypoxanthine [extracellular space] <=> Hypoxanthine [periplasm]

646. Hypoxanthine transport irreversible, periplasmatic
   Hypoxanthine [periplasm] => Hypoxanthine [cytosol]

647. proton diffusion extracellular to periplasm
   H+ [extracellular space] <=> H+ [periplasm]

648. ibuprofen acyl glucuronide diffusion extracellular to periplasm
   ibuprofen acyl glucuronide [extracellular space] <=> ibuprofen acyl glucuronide [periplasm]

649. Glucuronate transport in via proton symport ibuprofen acyl glucuronide, periplasmatic
   H+ [periplasm] + ibuprofen acyl glucuronide [periplasm] => H+ [cytosol] + ibuprofen acyl glucuronide [cytosol]

650. beta-glucuronidase reaction product export ibuprofen-S, periplasmatic
   ibuprofen-S [cytosol] => ibuprofen-S [periplasm]

651. ibuprofen-S diffusion extracellular to periplasm
   ibuprofen-S [extracellular space] <=> ibuprofen-S [periplasm]

652. L-Idonate diffusion extracellular to periplasm
   L-Idonate [extracellular space] <=> L-Idonate [periplasm]

653. L-idonate transport via proton symport, reversible, periplasmatic, EC 3.6.3
   H+ [periplasm] + L-Idonate [periplasm] <=> H+ [cytosol] + L-Idonate [cytosol]

654. L-isoleucine diffusion extracellular to periplasm
   L-isoleucine [extracellular space] <=> L-isoleucine [periplasm]

655. L-isoleucine transport via ABC system, periplasmatic
   ATP [cytosol] + H2O [cytosol] + L-isoleucine [periplasm] => ADP [cytosol] + H+ [cytosol] + L-isoleucine [cytosol] + phosphate [cytosol]

656. L-isoleucine reversible transport via proton symport, periplasmatic
   H+ [periplasm] + L-isoleucine [periplasm] <=> H+ [cytosol] + L-isoleucine [cytosol]

657. Indomethacin Glucuronide diffusion extracellular to periplasm
   Indomethacin Glucuronide [extracellular space] <=> Indomethacin Glucuronide [periplasm]

658. Glucuronate transport in via proton symport Indomethacin Glucuronide, periplasmatic
   H+ [periplasm] + Indomethacin Glucuronide [periplasm] => H+ [cytosol] + Indomethacin Glucuronide [cytosol]

659. beta-glucuronidase reaction product export Indomethacin, periplasmatic
   Indomethacin [cytosol] => Indomethacin [periplasm]

660. Indomethacin diffusion extracellular to periplasm
   Indomethacin [extracellular space] <=> Indomethacin [periplasm]

661. indole-3-acetate diffusion extracellular to periplasm
   indole-3-acetate [extracellular space] <=> indole-3-acetate [periplasm]

662. Indole-3-acetate transport in via proton symport reversible, periplasmatic
   H+ [periplasm] + indole-3-acetate [periplasm] <=> H+ [cytosol] + indole-3-acetate [cytosol]

663. Indole diffusion extracellular to periplasm
   Indole [extracellular space] <=> Indole [periplasm]

664. Indole transport via proton symport, reversible, periplasmatic
   H+ [periplasm] + Indole [periplasm] <=> H+ [cytosol] + Indole [cytosol]

665. Inosine diffusion extracellular to periplasm
   Inosine [extracellular space] <=> Inosine [periplasm]

666. Inosine Transport in via Proton Symport, Reversible, periplasmatic
   H+ [periplasm] + Inosine [periplasm] <=> H+ [cytosol] + Inosine [cytosol]

667. Indanyl Glucuronide M1 diffusion extracellular to periplasm
   Indanyl Glucuronide M1 [extracellular space] <=> Indanyl Glucuronide M1 [periplasm]

668. Glucuronate transport in via proton symport Indanyl Glucuronide M1, periplasmatic
   H+ [periplasm] + Indanyl Glucuronide M1 [periplasm] => H+ [cytosol] + Indanyl Glucuronide M1 [cytosol]

669. beta-glucuronidase reaction product export Indinavir, periplasmatic
   Indinavir [cytosol] => Indinavir [periplasm]

670. Indinavir diffusion extracellular to periplasm
   Indinavir [extracellular space] <=> Indinavir [periplasm]

671. Isethionic acid diffusion extracellular to periplasm
   Isethionic acid [extracellular space] <=> Isethionic acid [periplasm]

672. isethionate transport via ABC system, periplasmatic
   ATP [cytosol] + H2O [cytosol] + Isethionic acid [periplasm] => ADP [cytosol] + H+ [cytosol] + Isethionic acid [cytosol] + phosphate [cytosol]

673. Isoniazid diffusion extracellular to periplasm
   Isoniazid [extracellular space] <=> Isoniazid [periplasm]

674. Isoniazid permease, periplasmatic
   Isoniazid [periplasm] <=> Isoniazid [cytosol]

675. Isosorbide 5-Mononitrate 2-Beta-D-Glucuronide diffusion extracellular to periplasm
   Isosorbide 5-Mononitrate 2-Beta-D-Glucuronide [extracellular space] <=> Isosorbide 5-Mononitrate 2-Beta-D-Glucuronide [periplasm]

676. Glucuronate transport in via proton symport Isosorbide 5-Mononitrate 2-Beta-D-Glucuronide, periplasmatic
   H+ [periplasm] + Isosorbide 5-Mononitrate 2-Beta-D-Glucuronide [periplasm] => H+ [cytosol] + Isosorbide 5-Mononitrate 2-Beta-D-Glucuronide [cytosol]

677. beta-glucuronidase reaction product export Isosorbide 5-Mononitrate, periplasmatic
   Isosorbide 5-Mononitrate [cytosol] => Isosorbide 5-Mononitrate [periplasm]

678. Isosorbide 5-Mononitrate  diffusion extracellular to periplasm
   Isosorbide 5-Mononitrate [extracellular space] <=> Isosorbide 5-Mononitrate [periplasm]

679. Ketoprofen Glucuronide diffusion extracellular to periplasm
   Ketoprofen Glucuronide [extracellular space] <=> Ketoprofen Glucuronide [periplasm]

680. Glucuronate transport in via proton symport Ketoprofen Glucuronide, periplasmatic
   H+ [periplasm] + Ketoprofen Glucuronide [periplasm] => H+ [cytosol] + Ketoprofen Glucuronide [cytosol]

681. beta-glucuronidase reaction product export Ketoprofen (2-(3-Benzoylphenyl)Propionic Acid), periplasmatic
   Ketoprofen (2-(3-Benzoylphenyl)Propionic Acid) [cytosol] => Ketoprofen (2-(3-Benzoylphenyl)Propionic Acid) [periplasm]